C_difficile_630 (cumbof/muODE): UDP-alpha-D-galactose biosynthesis
Organism: an organism or community that the file does not name
3 reactions and 1 gene.

reaction | equation | compartment | EC | gene rule | PMID
UDPglucose 4-epimerase | UDP-glucose <-> UDP-galactose | cytosol | 5.1.3.2 | NC_009089_1_2808 | -
UDP-N-acetyl-D-glucosamine 4-epimerase | UDP-N-acetylglucosamine <-> UDP-N-acetyl-D-galactosamine | cytosol | 5.1.3.7 | NC_009089_1_2808 | -
dTDPglucose 4-epimerase | dTDPglucose <-> dTDP-galactose | cytosol | 5.1.3.2 | NC_009089_1_2808 | -